One subsystem of Lactobacillus agilis strain UMNLA3 (Tjmoutinho/Lactobacillus), a genome-scale metabolic model of Ligilactobacillus agilis: 3 reactions and 4 genes.
The model file names no subsystems; reactions are grouped by the subsystem or pathway that their identifiers have in BiGG, VMH, KEGG or MetaCyc, so a group may be only a fragment of its pathway.

1. trans-3-Chloro-2-propene-1-ol:NAD+ oxidoreductase, EC 1.1.1.1
   NAD + trans-3-Chloro-2-propene-1-ol <=> NADH + H+ + 3-Chloroallyl aldehyde  (cytosol)
   Genes: 1601_._12_._peg_._1727 or 1601_._12_._peg_._2113 or 1601_._12_._peg_._512

2. cis-3-Chloro-2-propene-1-ol:NAD+ oxidoreductase, EC 1.1.1.1
   NAD + cis-3-Chloro-2-propene-1-ol <=> NADH + H+ + cis-3-Chloroallyl aldehyde  (cytosol)
   Genes: 1601_._12_._peg_._1727 or 1601_._12_._peg_._2113 or 1601_._12_._peg_._512

3. dichloromethane chloride-lyase (adding H2O; chloride-hydrolysing; formaldehyde-forming), EC 4.5.1.3
   H2O + Dichloromethane <=> Formaldehyde + 2 H+ + 2 Cl-  (cytosol)
   Genes: 1601_._12_._peg_._175

Subsystem: Chloroalkane and chloroalkene degradation